One subsystem of Path2Models BMID000000140261, a genome-scale metabolic model of Syntrophomonas wolfei subsp. wolfei (strain DSM 2245B / Goettingen): 2 reactions and 2 genes.
The model assigns no subsystems; reactions are grouped by the KEGG pathway of their KEGG reaction, so a group may be only a fragment of its pathway. Arrows are two-way because the pipeline did not curate directions.

reaction | equation | compartment | EC | gene rule | PMID
Pyridoxal 5-phosphate synthase | H(+) + pyridoxal 5'-phosphate + 3 H2O + L-glutamate + phosphate <-> D-ribulose 5-phosphate(2-) + L-glutamine zwitterion + D-glyceraldehyde 3-phosphate | intracellular | 4.3.3.6 | Swol_0007 | -
O-Phospho-4-hydroxy-L-threonine phospho-lyase (adding water) | H2O + 4-(phosphonooxy)-L-threonine <-> 4-hydroxy-L-threonine + phosphate | intracellular | 4.2.3.1 | Swol_1302 | -

Genes: Swol_0007, Swol_1302

Subsystem: Vitamin B6 metabolism